GCF_964239715.1 (pascalaldo/bigg_models_data): Glycine and Serine Metabolism
Organism: an organism or community that the file does not name
13 reactions and 17 genes.
The model file names no subsystems; reactions are grouped by the subsystem or pathway that their identifiers have in BiGG, VMH, KEGG or MetaCyc, so a group may be only a fragment of its pathway.

1. 4-hydroxy-L-threonine aldolase
   4-Hydroxy-L-threonine ⇌ Glycolaldehyde + Glycine  (cytosol)

2. Alanine glyoxylate aminotransferase  irreversible, EC 2.6.1.44
   L-Alanine + Glyoxylate ⇌ Glycine + Pyruvate  (cytosol)
   Genes: CLOINNGCF_964239715_08010

3. Glycine hydroxymethyltransferase, reversible, EC 2.1.2.1
   L-Serine + 5,6,7,8-Tetrahydrofolate ⇌ Glycine + H2O + 5,10-Methylenetetrahydrofolate  (cytosol)
   Genes: CLOINNGCF_964239715_04535

4. (S)-alpha-hydroxyglutarate dehydrogenase, EC 1.1.1.272, 1.1.1.399
   (S)-2-Hydroxyglutarate + NAD+ ⇌ 2-Oxoglutarate + H+ + NADH  (cytosol)
   Genes: CLOINNGCF_964239715_08880

5. D-serine dehydrogenase
   NADP+ + D-Serine ⇌ 2-Aminomalonate semialdehyde + H+ + NADPH  (cytosol)
   Genes: CLOINNGCF_964239715_15200

6. L-serine dehydrogenase, EC 1.1.1.276
   NADP+ + L-Serine ⇌ 2-Aminomalonate semialdehyde + H+ + NADPH  (cytosol)
   Genes: CLOINNGCF_964239715_15200

7. Glycerate kinase, EC 2.7.1.165, 2.7.1.31
   ATP + (R)-Glycerate → D-Glycerate 2-phosphate + ADP + H+  (cytosol)
   Genes: CLOINNGCF_964239715_00695

8. Homoserine dehydrogenase  NADH   irreversible, EC 1.1.1.3
   L-Aspartate 4-semialdehyde + H+ + NADH → L-Homoserine + NAD+  (cytosol)
   Genes: CLOINNGCF_964239715_17845

9. Phosphoglycerate dehydrogenase, EC 1.1.1.95
   3-Phospho-D-glycerate + NAD+ → 3-Phosphohydroxypyruvate + H+ + NADH  (cytosol)
   Genes: CLOINNGCF_964239715_02355 or CLOINNGCF_964239715_04735 or CLOINNGCF_964239715_04875 or CLOINNGCF_964239715_09055 or CLOINNGCF_964239715_12905 or CLOINNGCF_964239715_16050

10. Phosphoserine transaminase, EC 2.6.1.52
   3-Phosphohydroxypyruvate + L-Glutamate → 2-Oxoglutarate + O-Phospho-L-serine  (cytosol)
   Genes: CLOINNGCF_964239715_04870

11. Phosphoserine phosphatase (L-serine), EC 3.1.3.3
   H2O + O-Phospho-L-serine → Phosphate + L-Serine  (cytosol)
   Genes: CLOINNGCF_964239715_00325

12. L-serine deaminase, EC 4.3.1.15, 4.3.1.17, 4.3.1.19
   L-Serine → Ammonium + Pyruvate  (cytosol)
   Genes: CLOINNGCF_964239715_08160 or CLOINNGCF_964239715_11600 or CLOINNGCF_964239715_15715

13. Sarcosine oxidase, EC 1.5.3.1
   H2O + O2 + Sarcosine → Formaldehyde + Glycine + Hydrogen peroxide  (cytosol)

Genes: CLOINNGCF_964239715_08010, CLOINNGCF_964239715_08880, CLOINNGCF_964239715_15200, CLOINNGCF_964239715_04535, CLOINNGCF_964239715_00695, CLOINNGCF_964239715_17845, CLOINNGCF_964239715_02355, CLOINNGCF_964239715_04735, CLOINNGCF_964239715_04875, CLOINNGCF_964239715_09055, CLOINNGCF_964239715_12905, CLOINNGCF_964239715_16050, CLOINNGCF_964239715_04870, CLOINNGCF_964239715_00325, CLOINNGCF_964239715_08160, CLOINNGCF_964239715_11600, CLOINNGCF_964239715_15715